Path2Models BMID000000142511: Fatty acid elongation
Organism: Escherichia coli (strain ATCC 9637 / CCM 2024 / DSM 1116 / NCIMB 8666 / NRRL B-766 / W)
25 reactions and 10 genes.
The model assigns no subsystems; reactions are grouped by the KEGG pathway of their KEGG reaction, so a group may be only a fragment of its pathway. Arrows are two-way because the pipeline did not curate directions.

1. butanoyl-CoA:acetyl-CoA C-butanoyltransferase (MNXR343_i), EC 2.3.1.155, 2.3.1.16, 2.3.1.9
   CoA + 3-oxohexanoyl-CoA <-> acetyl-CoA(4-) + butanoyl-CoA  (intracellular)
   Genes: WFL_15075 or WFL_12395
   KEGG R01177

2. Hexanoyl-CoA:acetyl-CoA C-acyltransferase (MNXR344_i), EC 2.3.1.155, 2.3.1.16, 2.3.1.9
   CoA + 3-oxooctanoyl-CoA <-> acetyl-CoA(4-) + hexanoyl-CoA  (intracellular)
   Genes: WFL_12395
   KEGG R04747

3. Octanoyl-CoA:acetyl-CoA C-acyltransferase (MNXR345_i), EC 2.3.1.155, 2.3.1.16, 2.3.1.9
   CoA + 3-oxodecanoyl-CoA <-> acetyl-CoA(4-) + octanoyl-CoA(4-)  (intracellular)
   Genes: WFL_12395
   KEGG R03778

4. Decanoyl-CoA:acetyl-CoA C-acyltransferase (MNXR346_i), EC 2.3.1.155, 2.3.1.16, 2.3.1.9
   CoA + 3-oxolauroyl-CoA <-> acetyl-CoA(4-) + decanoyl-CoA  (intracellular)
   Genes: WFL_12395
   KEGG R04742

5. Lauroyl-CoA:acetyl-CoA C-acyltransferase (MNXR347_i), EC 2.3.1.155, 2.3.1.16, 2.3.1.9
   CoA + 3-oxotetradecanoyl-CoA <-> acetyl-CoA(4-) + lauroyl-CoA(4-)  (intracellular)
   Genes: WFL_12395
   KEGG R03858

6. myristoyl-CoA:acetylCoA C-myristoyltransferase (MNXR348_i), EC 2.3.1.155, 2.3.1.16, 2.3.1.9
   CoA + 3-oxopalmitoyl-CoA(4-) <-> acetyl-CoA(4-) + myristoyl-CoA(4-)  (intracellular)
   Genes: WFL_12395
   KEGG R03991

7. trans-Tetradec-2-enoyl-CoA reductase (MNXR15513_i), EC 1.3.1.38, 1.3.1.8
   H(+) + NADPH + trans-tetradec-2-enoyl-CoA <-> myristoyl-CoA(4-) + NADP(+)  (intracellular)
   Genes: WFL_01165
   KEGG R03989

8. hexadecanoyl-CoA:NADP+ trans-2-oxidoreductase (MNXR14765_i), EC 1.3.1.38, 1.3.1.8
   H(+) + (E)-hexadec-2-enoyl-CoA + NADPH <-> NADP(+) + palmitoyl-CoA  (intracellular)
   Genes: WFL_01165
   KEGG R01278

9. trans-Dodec-2-enoyl-CoA reductase (MNXR15466_i), EC 1.3.1.38, 1.3.1.8
   H(+) + NADPH + trans-dodec-2-enoyl-CoA(4-) <-> lauroyl-CoA(4-) + NADP(+)  (intracellular)
   Genes: WFL_01165
   KEGG R03856

10. trans-Dec-2-enoyl-CoA reductase (MNXR15771_i), EC 1.3.1.38, 1.3.1.8
   H(+) + trans-dec-2-enoyl-CoA + NADPH <-> decanoyl-CoA + NADP(+)  (intracellular)
   Genes: WFL_01165
   KEGG R04753

11. trans-Oct-2-enoyl-CoA reductase (MNXR11079_i), EC 1.3.1.38, 1.3.1.8
   H(+) + NADPH + trans-oct-2-enoyl-CoA <-> octanoyl-CoA(4-) + NADP(+)  (intracellular)
   Genes: WFL_01165
   KEGG R03776

12. trans-Hex-2-enoyl-CoA reductase (MNXR11078_i), EC 1.3.1.38, 1.3.1.8
   H(+) + NADPH + trans-hex-2-enoyl-CoA <-> NADP(+) + hexanoyl-CoA  (intracellular)
   Genes: WFL_01165
   KEGG R06985

13. Palmitoyl-CoA hydrolase (MNXR1988_i), EC 3.1.2.2, 3.1.2.22
   H2O + palmitoyl-CoA <-> H(+) + palmitate + CoA  (intracellular)
   Genes: WFL_06555 or WFL_02605 or WFL_02810 or WFL_09700
   KEGG R01274

14. (S)-hydroxyhexanoyl-CoA:NAD+ oxidoreductase (MNXR2901_i), EC 1.1.1.211, 1.1.1.35
   H(+) + NADH(2-) + 3-oxohexanoyl-CoA <-> (S)-3-hydroxyhexanoyl-CoA + NAD(+)  (intracellular)
   Genes: WFL_12390 or WFL_20230
   KEGG R04748

15. (S)-Hydroxyhexanoyl-CoA hydro-lyase (MNXR1866_i), EC 4.2.1.-, 4.2.1.17, 4.2.1.74
   H2O + trans-hex-2-enoyl-CoA <-> (S)-3-hydroxyhexanoyl-CoA  (intracellular)
   Genes: WFL_07460 or WFL_12390 or WFL_20230
   KEGG R04749

16. (S)-hydroxyoctanoyl-CoA:NAD+ oxidoreductase (MNXR2902_i), EC 1.1.1.211, 1.1.1.35
   H(+) + NADH(2-) + 3-oxooctanoyl-CoA <-> (S)-3-hydroxyoctanoyl-CoA + NAD(+)  (intracellular)
   Genes: WFL_12390 or WFL_20230
   KEGG R04745

17. (S)-Hydroxyoctanoyl-CoA hydro-lyase (MNXR1867_i), EC 4.2.1.17, 4.2.1.74
   H2O + trans-oct-2-enoyl-CoA <-> (S)-3-hydroxyoctanoyl-CoA  (intracellular)
   Genes: WFL_07460 or WFL_12390 or WFL_20230
   KEGG R04746

18. (S)-hydroxydecanoyl-CoA:NAD+ oxidoreductase (MNXR2903_i), EC 1.1.1.211, 1.1.1.35
   H(+) + NADH(2-) + 3-oxodecanoyl-CoA <-> (S)-3-hydroxydecanoyl-CoA + NAD(+)  (intracellular)
   Genes: WFL_12390 or WFL_20230
   KEGG R04743

19. (S)-Hydroxydecanoyl-CoA hydro-lyase (MNXR1868_i), EC 4.2.1.17, 4.2.1.74
   H2O + trans-dec-2-enoyl-CoA <-> (S)-3-hydroxydecanoyl-CoA  (intracellular)
   Genes: WFL_07460 or WFL_12390 or WFL_20230
   KEGG R04744

20. (S)-3-hydroxydodecanoyl-CoA:NAD+ oxidoreductase (MNXR2904_i), EC 1.1.1.211, 1.1.1.35
   H(+) + NADH(2-) + 3-oxolauroyl-CoA <-> (S)-3-hydroxylauroyl-CoA + NAD(+)  (intracellular)
   Genes: WFL_12390 or WFL_20230
   KEGG R04741

21. (S)-3-Hydroxydodecanoyl-CoA hydro-lyase (MNXR1869_i), EC 4.2.1.17, 4.2.1.74
   H2O + trans-dodec-2-enoyl-CoA(4-) <-> (S)-3-hydroxylauroyl-CoA  (intracellular)
   Genes: WFL_07460 or WFL_12390 or WFL_20230
   KEGG R04170

22. (S)-3-Hydroxytetradecanoyl-CoA:NAD+ oxidoreductase (MNXR2905_i), EC 1.1.1.211, 1.1.1.35
   H(+) + NADH(2-) + 3-oxotetradecanoyl-CoA <-> (S)-3-hydroxytetradecanoyl-CoA + NAD(+)  (intracellular)
   Genes: WFL_12390 or WFL_20230
   KEGG R04739

23. (S)-3-Hydroxytetradecanoyl-CoA hydro-lyase (MNXR1870_i), EC 4.2.1.17, 4.2.1.74
   H2O + trans-tetradec-2-enoyl-CoA <-> (S)-3-hydroxytetradecanoyl-CoA  (intracellular)
   Genes: WFL_07460 or WFL_12390 or WFL_20230
   KEGG R04740

24. (S)-3-Hydroxyhexadecanoyl-CoA:NAD+ oxidoreductase (MNXR2906_i), EC 1.1.1.211, 1.1.1.35
   H(+) + NADH(2-) + 3-oxopalmitoyl-CoA(4-) <-> NAD(+) + (S)-3-hydroxypalmitoyl-CoA  (intracellular)
   Genes: WFL_12390 or WFL_20230
   KEGG R04737

25. (S)-3-Hydroxyhexadecanoyl-CoA hydro-lyase (MNXR1871_i), EC 4.2.1.17, 4.2.1.74
   H2O + (E)-hexadec-2-enoyl-CoA <-> (S)-3-hydroxypalmitoyl-CoA  (intracellular)
   Genes: WFL_07460 or WFL_12390 or WFL_20230
   KEGG R04738

Genes: WFL_15075, WFL_12395, WFL_12390, WFL_20230, WFL_07460, WFL_06555, WFL_02605, WFL_02810, WFL_09700, WFL_01165